AGORA 1.03 Listeria grayi DSM 20601: Aminosugar metabolism
Organism: Listeria grayi DSM 20601
13 reactions and 22 genes.

reaction | equation | compartment | EC | gene rule | PMID
UDP-N-Acetylglucosamine Diphosphorylase | N-Acetyl-D-glucosamine 1-phosphate + H+ + UTP → Diphosphate + UDP-N-acetyl-alpha-D-glucosamine(2-) | cytosol | 2.7.7.23 | 525367.9.peg.2109 | -
UDP-N-acetylglucosamine 2-epimerase | UDP-N-acetyl-alpha-D-glucosamine(2-) ⇌ UDP-N-acetyl-D-mannosamine | cytosol | 5.1.3.14 | 525367.9.peg.1113 or 525367.9.peg.152 or 525367.9.peg.2184 | -
beta-1,4-N-acetylmannosaminyltransferase | UDP-N-acetyl-D-mannosamine + Undecaprenyl diphospho N-acetyl-glucosamine ⇌ N-Acetyl-beta-D-mannosaminyl-1,4-N-acetyl-D- glucosaminyldiphosphoundecaprenol + H+ + UDP | cytosol | - | 525367.9.peg.2199 | -
UDP-N-acetyl-D-glucosamine 2-epimerase (Hydrolysis) | H2O + UDP-N-acetyl-alpha-D-glucosamine(2-) ⇌ N-acetyl-D-mannosamine + H+ + UDP | cytosol | 3.2.1.183, 5.1.3.14, 5.1.3.7 | 525367.9.peg.1113 or 525367.9.peg.152 or 525367.9.peg.2184 | -
N-acetylneuraminate synthase | N-acetyl-D-mannosamine + H2O + Phosphoenolpyruvate → N-acetylneuraminate + phosphate | cytosol | - | 525367.9.peg.1112 | -
CMP Sialic Acid Synthase | N-acetylneuraminate + CTP → CMP-N-acetyl-beta-neuraminate(2-) + Diphosphate | cytosol | - | 525367.9.peg.1115 | -
N-Acetyl-D-Mannosamine Kinase | N-acetyl-D-mannosamine + ATP → N-acetyl-D-mannosamine 6-phosphate(2-) + ADP + H+ | cytosol | 2.7.1.60 | 525367.9.peg.1178 or 525367.9.peg.1406 or 525367.9.peg.1443 or 525367.9.peg.1911 | -
N-acetylmannosamine 6-phosphate epimerase | N-acetyl-D-mannosamine 6-phosphate(2-) ⇌ N-acetyl-D-glucosamine 6-phosphate(2-) | cytosol | 5.1.3.9 | 525367.9.peg.1511 | -
N-Acetylglucosamine-6-Phosphate Deacetylase | N-acetyl-D-glucosamine 6-phosphate(2-) + H2O → acetate + D-Glucosamine 6-phosphate | cytosol | 3.5.1.25 | 525367.9.peg.963 | -
Glucosamine-6-Phosphate Deaminase | D-Glucosamine 6-phosphate + H2O → D-Fructose 6-phosphate + Ammonium | cytosol | 3.5.99.6 | 525367.9.peg.2263 or 525367.9.peg.754 or 525367.9.peg.964 | -
Glutamine-Fructose-6-Phosphate Transaminase | D-Fructose 6-phosphate + L-glutamine → D-Glucosamine 6-phosphate + L-glutamate(1-) | cytosol | 2.6.1.16 | 525367.9.peg.659 or 525367.9.peg.762 | -
UDP-N-Acetylglucosamine 4-Epimerase | UDP-N-acetyl-alpha-D-glucosamine(2-) ⇌ UDP-N-acetyl-D-galactosamine(2-) | cytosol | 5.1.3.2, 5.1.3.7 | 525367.9.peg.160 or 525367.9.peg.2265 | -
UDP-N-acetylglucosamine 1-carboxyvinyltransferase (EC 2.5.1.7) | Phosphoenolpyruvate + UDP-N-acetyl-alpha-D-glucosamine(2-) ⇌ phosphate + UDP-N-acetyl-3-O-(1-carboxyvinyl)-D-glucosamine | cytosol | 2.5.1.7 | 525367.9.peg.2165 or 525367.9.peg.2195 | -